Vancomycin resistance - Enterobacter hormaechei subsp. xiangfangensis 34399
KEGG pathway eclx01502
Organism: Enterobacter hormaechei subsp. xiangfangensis 34399 (Prokaryotes > Bacteria > Enterobacteria > Enterobacter)
Derived from the reference map by orthology, which does not show that the pathway is active here.
Class: Human Diseases > Drug resistance: antimicrobial

Genes
  LI66_11055: D-alanyl-D-alanine dipeptidase [K08641; EC 3.4.13.22]
  ddl (LI66_03690): D-alanine--D-alanine ligase [K01921; EC 6.3.2.4]
  LI66_04580: D-alanine--D-alanine ligase [K01921; EC 6.3.2.4]
  alr (LI66_01580): alanine racemase [K01775; EC 5.1.1.1]
  LI66_12955: alanine racemase [K01775; EC 5.1.1.1]
  murF (LI66_03660): UDP-N-acetylmuramoyl-tripeptide--D-alanyl-D-alanine ligase [K01929; EC 6.3.2.10]
  mraY (LI66_03665): phospho-N-acetylmuramoyl-pentapeptide-transferase [K01000; EC 2.7.8.13]
  murG (LI66_03680): UDP-diphospho-muramoylpentapeptide beta-N-acetylglucosaminyltransferase [K02563; EC 2.4.1.227]
